One subsystem of GCA_001729785.1 (dienerlab/2026_strain_course), a genome-scale metabolic model of an organism or community that the file does not name: 3 reactions and 8 genes.

reaction | equation | compartment | EC | gene rule | PMID
2-methyl-4-amino-5-hydroxymethylpyrimidine-diphosphate:4-methyl-5-(2-phosphoethyl)-thiazole 2-methyl-4-aminopyridine-5-methenyltransferase | 4-Methyl-5--2-phosphoethyl-thiazole + 4-Amino-2-methyl-5-diphosphomethylpyrimidine => PPi + Thiamine phosphate | cytosol | 2.5.1.3 | CP017183_1_249 | -
thiamin monophosphate phosphohydrolase | H2O + Thiamine phosphate => Phosphate + Thiamin | cytosol | 3.1.3.2, 3.1.3.1 | CP017183_1_1503 or CP017183_1_1737 or CP017183_1_2390 or CP017183_1_301 or CP017183_1_3407 or CP017183_1_3779 or CP017183_1_3862 | -
thiamine-phosphate diphosphorylase | H+ + 4-Amino-2-methyl-5-diphosphomethylpyrimidine + 2-(2-Carboxy-4-methylthiazol-5-yl)ethyl phosphate => PPi + CO2 + Thiamine phosphate | cytosol | 2.5.1.3 | CP017183_1_249 | -

Genes: CP017183_1_1503, CP017183_1_1737, CP017183_1_2390, CP017183_1_301, CP017183_1_3407, CP017183_1_3779, CP017183_1_3862, CP017183_1_249

Subsystem: thiamine diphosphate biosynthesis III (Staphylococcus)